# Cardiolipin Biosynthesis CL(8:0/10:0/a-13:0/a-25:0) (SMP0226512)

Organism: Homo sapiens
Category: Metabolite Pathway / Metabolic

## Summary
Cardiolipin (CL) is an important component of the inner mitochondrial membrane where it constitutes about 20% of the total lipid composition. It is essential for the optimal function of numerous enzymes that are involved in mitochondrial energy metabolism (Wikipedia). Cardiolipin biosynthesis occurs mainly in the mitochondria, but there also exists an alternative synthesis route for CDP-diacylglycerol that takes place in the endoplasmic reticulum. This second route may supplement this pathway. All membrane-localized enzymes are coloured dark green in the image. First, dihydroxyacetone phosphate (or glycerone phosphate) from glycolysis is used by the cytosolic enzyme glycerol-3-phosphate dehydrogenase [NAD(+)] to synthesize sn-glycerol 3-phosphate. Second, the mitochondrial outer membrane enzyme glycerol-3-phosphate acyltransferase esterifies an acyl-group to the sn-1 position of sn-glycerol 3-phosphate to form 1-acyl-sn-glycerol 3-phosphate (lysophosphatidic acid or LPA). Third, the enzyme 1-acyl-sn-glycerol-3-phosphate acyltransferase converts LPA into phosphatidic acid (PA or 1,2-diacyl-sn-glycerol 3-phosphate) by esterifying an acyl-group to the sn-2 position of the glycerol backbone. PA is then transferred to the inner mitochondrial membrane to continue cardiolipin synthesis. Fourth, magnesium-dependent phosphatidate cytidylyltransferase catalyzes the conversion of PA into CDP-diacylglycerol. Fifth, CDP-diacylglycerol--glycerol-3-phosphate 3-phosphatidyltransferase synthesizes phosphatidylglycerophosphate (PGP). Sixth, phosphatidylglycerophosphatase and protein-tyrosine phosphatase dephosphorylates PGP to form phosphatidylglycerol (PG). Last, cardiolipin synthase catalyzes the synthesis of cardiolipin by transferring a phosphatidyl group from a second CDP-diacylglycerol to PG. It requires a divalent metal cation cofactor.

## Reactions among these elements
1. Dihydroxyacetone phosphate + NADH => Glycerol 3-phosphate + NAD; catalysed by Glycerol-3-phosphate dehydrogenase [NAD(+)], cytoplasmic (GPD1)
2. Octanoyl-CoA + Glycerol 3-phosphate => Coenzyme A + LysoPA(8:0/0:0); catalysed by Glycerol-3-phosphate acyltransferase (GPAM)

## Proteins
Glycerol-3-phosphate dehydrogenase [NAD(+)], cytoplasmic (GPD1, P21695); 1-Acyl-sn-glycerol-3-phosphate acyltransferase epsilon (AGPAT5, Q9NUQ2); Phosphatidate cytidylyltransferase 2 (CDS2, O95674); CDP-diacylglycerol--glycerol-3-phosphate 3-phosphatidyltransferase, mitochondrial (PGS1, Q32NB8); Phosphatidylglycerophosphatase and protein-tyrosine phosphatase 1 (PTPMT1, Q8WUK0); Cardiolipin synthase (CRLS1, Q9UJA2); Glycerol-3-phosphate acyltransferase

## Genes in the diagram
GPAM

## Metabolites
CDP-DG(a-13:0/a-25:0); Coenzyme A; Cytidine monophosphate; Cytidine triphosphate; Decanoyl-CoA; Dihydroxyacetone phosphate; Glycerol 3-phosphate; Hydrogen Ion; LysoPA(8:0/0:0); NAD; NADH; Octanoyl-CoA; PA(8:0/10:0); PG(16:0/16:0); Phosphate; Pyrophosphate; Water

## References
PMID 16678169, PMID 21173190, PMID 22409430, PMID 16460752, PMID 24549054, PMID 7772607, PMID 14702039, PMID 17974005